One subsystem of Hyphomicrobium-nitrativorans (paromita98/RECONSTRUCTION-OF-GENOME-SCALE-METABOLIC-MODEL), a genome-scale metabolic model of Hyphomicrobium nitrativorans: 3 reactions and 1 gene.

- H+ + Tartronate semialdehyde + NADH => NAD + Glycerate in the cytosol. (R)-Glycerate:NAD+ oxidoreductase (EC 1.1.1.60), no gene assigned.
- ATP + Glycerate => H+ + ADP + 2-Phospho-D-glycerate in the cytosol. ATP:(R)-glycerate 2-phosphotransferase (EC 2.7.1.31), encoded by NC_022997_1_3457569_3458693.
- H+ + Tartronate semialdehyde + NADPH => NADP + Glycerate in the cytosol. (R)-Glycerate:NADP+ oxidoreductase (EC 1.1.1.60), no gene assigned.

Subsystem: D-galactarate degradation I